One subsystem of Strepto (27410/group-assignment-2021-Group-69420-lycopene-production-in-S.cerevisiae), a genome-scale metabolic model of an organism or community that the file does not name: 10 reactions and 8 genes.
The model file names no subsystems; reactions are grouped by the subsystem or pathway that their identifiers have in BiGG, VMH, KEGG or MetaCyc, so a group may be only a fragment of its pathway.

1. Acyl Carrier Protein Synthase, EC 3.6.1.-
   Coenzyme A + H2O -> 2 H+ + Pantetheine 4'-phosphate + Adenosine 3',5'-bisphosphate  (cytosol)
   Genes: WP_011029090.1

2. Futalosine synthase
   Chorismate + H+ + IMP + Phosphoenolpyruvate -> CO2 + 2 Phosphate + Pyruvate + Futalosine  (cytosol)
   Genes: WP_003974442.1

3. Futalosine hydrolase, EC 3.2.2.26
   H2O + Futalosine -> Hypoxanthine + De-hypoxanthine futalosine  (cytosol)

4. Dehypoxanthinylfutalosine cyclase
   2 S-Adenosyl-L-methionine + 2 Flavodoxin reduced + De-hypoxanthine futalosine -> 2 5'-Deoxyadenosine + 2 Flavodoxin semi oxidized + 2 L-Methionine + Cyclic de-hypoxanthine futalosine  (cytosol)
   Genes: WP_003974455.1 or WP_011029726.1

5. 1,4-dihydroxy-6-naphthoate synthase
   Cyclic de-hypoxanthine futalosine -> 1,4-Dihydroxy-2-naphthoate + D-Glyceraldehyde  (cytosol)
   Genes: WP_003974649.1

6. Hydroxymethylpyrimidine kinase (CTP)
   4-Amino-5-hydroxymethyl-2-methylpyrimidine + CTP -> 4-Amino-2-methyl-5-phosphomethylpyrimidine + CDP + H+  (cytosol)
   Genes: WP_003973431.1

7. Hydroxymethylpyrimidine kinase (UTP)
   4-Amino-5-hydroxymethyl-2-methylpyrimidine + UTP -> 4-Amino-2-methyl-5-phosphomethylpyrimidine + H+ + UDP  (cytosol)
   Genes: WP_003973431.1

8. Hydroxymethylpyrimidine kinase (GTP)
   4-Amino-5-hydroxymethyl-2-methylpyrimidine + GTP -> 4-Amino-2-methyl-5-phosphomethylpyrimidine + GDP + H+  (cytosol)
   Genes: WP_003973431.1

9. 2C-methyl-D-erythritol 2,4 cyclodiphosphate dehydratase
   2-C-methyl-D-erythritol 2,4-cyclodiphosphate + H+ + Ferredoxin (reduced form 4:2) -> 1-hydroxy-2-methyl-2-(E)-butenyl 4-diphosphate + H2O + Ferredoxin (oxidized form 4:2)  (cytosol)
   Genes: WP_003973330.1

10. Phosphopantothenate-cysteine ligase, EC 6.3.2.5
   D-4'-Phosphopantothenate + CTP + L-Cysteine -> N-((R)-4-Phosphopantothenoyl)-L-cysteine + CDP + H+ + Phosphate  (cytosol)
   Genes: WP_161269992.1

Subsystem: Vitamins and Cofactor Biosynthesis